A KEGG organism pathway
Organism: Methanobrevibacter sp. AbM4 (Prokaryotes > Archaea > Methanobacteriota > Methanobrevibacter)
Genes are placed on KEGG's reference pathway by orthology. The organism may not use every step.

## Reactions
Propanoyl-CoA <=> Propionyladenylate. Propionyladenylate + CoA <=> AMP + Propanoyl-CoA (R00926, EC 6.2.1.1). Catalysed by acetyl-CoA synthetase: acsA (Abm4_0958).
Propionyladenylate <=> Propanoate. ATP + Propanoate <=> Diphosphate + Propionyladenylate (R01354, EC 6.2.1.1). Catalysed by acetyl-CoA synthetase: acsA.
Propanoate <=> Propanoyl-CoA. ATP + Propanoate + CoA <=> ADP + Orthophosphate + Propanoyl-CoA (R00920, EC 6.2.1.13). Catalysed by acetate---CoA ligase (ADP-forming): acs (Abm4_1186).
Propanoyl-CoA => 2-Oxobutanoate. 2 Oxidized ferredoxin + 2-Oxobutanoate + CoA <=> 2 Reduced ferredoxin + Propanoyl-CoA + CO2 + 2 H+ (R01199, EC 1.2.7.1). Catalysed by pyruvate ferredoxin oxidoreductase alpha subunit: porA (Abm4_1434); pyruvate ferredoxin oxidoreductase beta subunit: porB (Abm4_1435); pyruvate ferredoxin oxidoreductase delta subunit: porD (Abm4_1433); pyruvate ferredoxin oxidoreductase gamma subunit: porC (Abm4_1432).
Enzyme N6-(dihydrolipoyl)lysine => Enzyme N6-(lipoyl)lysine. Enzyme N6-(dihydrolipoyl)lysine + NAD+ <=> Enzyme N6-(lipoyl)lysine + NADH + H+ (R07618, EC 1.8.1.4). Catalysed by dihydrolipoyl dehydrogenase: Abm4_0243.
Succinate <=> Succinyl-CoA. ATP + Succinate + CoA <=> ADP + Orthophosphate + Succinyl-CoA (R00405, EC 6.2.1.5). Catalysed by succinyl-CoA synthetase alpha subunit: sucD (Abm4_0895); succinyl-CoA synthetase beta subunit: sucC (Abm4_0331).

This pathway is Propanoate metabolism - Methanobrevibacter sp. AbM4.
KEGG pathway meb00640
Class: Metabolism > Carbohydrate metabolism
